Pathway: Pentose phosphate pathway - Chlamydia trachomatis E/SW3
KEGG pathway ces00030
Organism: Chlamydia trachomatis E/SW3 (Prokaryotes > Bacteria > Chlamydiota > Chlamydia)
Projected from a reference pathway through KEGG orthologs, so not all of it need apply to this organism.
Class: Metabolism > Carbohydrate metabolism

Pentose phosphate pathway (Pentose phosphate cycle) (module M00004, complete in this genome):
(1) beta-D-Glucose 6-phosphate => D-Glucono-1,5-lactone 6-phosphate. beta-D-Glucose 6-phosphate + NADP+ <=> D-Glucono-1,5-lactone 6-phosphate + NADPH + H+ (R02736, EC 1.1.1.363, 1.1.1.49). Catalysed by glucose-6-phosphate 1-dehydrogenase: zwf (ESW3_1861). Alternatively: beta-D-Glucose 6-phosphate + NAD+ <=> D-Glucono-1,5-lactone 6-phosphate + NADH + H+ (R10907, EC 1.1.1.363). Catalysed by glucose-6-phosphate 1-dehydrogenase: zwf.
(2) D-Glucono-1,5-lactone 6-phosphate => 6-Phospho-D-gluconate. D-Glucono-1,5-lactone 6-phosphate + H2O <=> 6-Phospho-D-gluconate (R02035, EC 3.1.1.31). Catalysed by 6-phosphogluconolactonase: devB (ESW3_1871).
(3) 6-Phospho-D-gluconate => D-Ribulose 5-phosphate. 6-Phospho-D-gluconate + NADP+ <=> D-Ribulose 5-phosphate + CO2 + NADPH + H+ (R01528, EC 1.1.1.44). Catalysed by 6-phosphogluconate dehydrogenase: gnd (ESW3_0641). Alternatively: 6-Phospho-D-gluconate + NAD+ <=> D-Ribulose 5-phosphate + CO2 + NADH + H+ (R10221, EC 1.1.1.343). Catalysed by 6-phosphogluconate dehydrogenase: gnd.
(4) D-Ribulose 5-phosphate <=> D-Xylulose 5-phosphate (R01529, EC 5.1.3.1). Catalysed by ribulose-phosphate 3-epimerase: araD (ESW3_1221).
(5) From the product of step 3: D-Ribulose 5-phosphate <=> D-Ribose 5-phosphate. D-Ribose 5-phosphate <=> D-Ribulose 5-phosphate (R01056, EC 5.3.1.6). Catalysed by ribose 5-phosphate isomerase A: rpiA (ESW3_2141).
(6) D-Ribose 5-phosphate + D-Xylulose 5-phosphate <=> Sedoheptulose 7-phosphate + D-Glyceraldehyde 3-phosphate. Sedoheptulose 7-phosphate + D-Glyceraldehyde 3-phosphate <=> D-Ribose 5-phosphate + D-Xylulose 5-phosphate (R01641, EC 2.2.1.1). Catalysed by transketolase: tktB (ESW3_7621).
(7) Sedoheptulose 7-phosphate + D-Glyceraldehyde 3-phosphate <=> D-Erythrose 4-phosphate + D-Fructose 6-phosphate (R08575, EC 2.2.1.2). Catalysed by transaldolase: tal (ESW3_3151).
(8) D-Erythrose 4-phosphate + D-Xylulose 5-phosphate <=> D-Fructose 6-phosphate + D-Glyceraldehyde 3-phosphate. D-Fructose 6-phosphate + D-Glyceraldehyde 3-phosphate <=> D-Erythrose 4-phosphate + D-Xylulose 5-phosphate (R01067, EC 2.2.1.1). Catalysed by transketolase: tktB.
(9) D-Fructose 6-phosphate <=> alpha-D-Glucose 6-phosphate. alpha-D-Glucose 6-phosphate <=> D-Fructose 6-phosphate (R13199, EC 5.3.1.9). Catalysed by glucose-6-phosphate isomerase: pgi (ESW3_3831).
(10) alpha-D-Glucose 6-phosphate <=> beta-D-Glucose 6-phosphate (R02739, EC 5.3.1.9). Catalysed by glucose-6-phosphate isomerase: pgi.

Further reactions:
- D-Fructose 6-phosphate => D-Fructose 1,6-bisphosphate. ATP + D-Fructose 6-phosphate <=> ADP + D-Fructose 1,6-bisphosphate (R00756, EC 2.7.1.11). Catalysed by 6-phosphofructokinase 1: pfkA (ESW3_2061).
- D-Fructose 1,6-bisphosphate <=> D-Glyceraldehyde 3-phosphate. D-Fructose 1,6-bisphosphate <=> Glycerone phosphate + D-Glyceraldehyde 3-phosphate (R01068, EC 4.1.2.13). Catalysed by fructose-bisphosphate aldolase, class I: dhnA (ESW3_2161).
- D-Fructose 6-phosphate <=> D-Fructose 1,6-bisphosphate. Diphosphate + D-Fructose 6-phosphate <=> Orthophosphate + D-Fructose 1,6-bisphosphate (R00764, EC 2.7.1.90). Catalysed by diphosphate-dependent phosphofructokinase: pfkA_2 (ESW3_2081).
- alpha-D-Glucose 6-phosphate <=> beta-D-Fructose 6-phosphate (R02740, EC 5.3.1.9). Catalysed by glucose-6-phosphate isomerase: pgi.

Modules complete in this genome:
- Pentose phosphate pathway (Pentose phosphate cycle) (M00004)
- Pentose phosphate pathway, oxidative phase, glucose-6P => ribulose-5P (M00006)
- Pentose phosphate pathway, non-oxidative phase, fructose-6P => ribose-5P (M00007)
